Purine conversions in Chlamydia pneumoniae AR39
Subsystem of Chlamydophila_pneumoniae_AR39_SEED_model (yw595/SEED), a genome-scale metabolic model of Chlamydia pneumoniae AR39. It holds 5 reactions and 5 genes.
The model file names no subsystems; reactions are grouped by the subsystem or pathway that their identifiers have in BiGG, VMH, KEGG or MetaCyc, so a group may be only a fragment of its pathway.

- H2O + NAD + IMP <=> NADH + H+ + XMP in the cytosol. IMP:NAD+ oxidoreductase (EC 1.1.1.205), encoded by peg.575 and peg.576.
- H2O + AMP <=> ribose-5-phosphate + Adenine in the cytosol. AMP phosphoribohydrolase (EC 3.2.2.4), encoded by peg.934.
- ATP + AMP <=> 2 ADP in the cytosol. ATP:AMP phosphotransferase (EC 2.7.4.3), encoded by peg.504.
- ATP + GDP <=> ADP + GTP in the cytosol. ATP:nucleoside-diphosphate phosphatransferase (EC 2.7.4.6), encoded by peg.125.
- ATP + dAMP <=> ADP + dADP in the cytosol. ATP:AMP phosphotransferase (EC 2.7.4.3), encoded by peg.504.